# Cardiolipin Biosynthesis CL(18:0/20:4(5Z,8Z,11Z,14Z)/16:0/20:2(11Z,14Z)) (SMP0249748)

Organism: Homo sapiens
Category: Metabolite Pathway / Metabolic

## Description
Cardiolipin (CL) is an important component of the inner mitochondrial membrane where it constitutes about 20% of the total lipid composition. It is essential for the optimal function of numerous enzymes that are involved in mitochondrial energy metabolism (Wikipedia). Cardiolipin biosynthesis occurs mainly in the mitochondria, but there also exists an alternative synthesis route for CDP-diacylglycerol that takes place in the endoplasmic reticulum. This second route may supplement this pathway. All membrane-localized enzymes are coloured dark green in the image. First, dihydroxyacetone phosphate (or glycerone phosphate) from glycolysis is used by the cytosolic enzyme glycerol-3-phosphate dehydrogenase [NAD(+)] to synthesize sn-glycerol 3-phosphate. Second, the mitochondrial outer membrane enzyme glycerol-3-phosphate acyltransferase esterifies an acyl-group to the sn-1 position of sn-glycerol 3-phosphate to form 1-acyl-sn-glycerol 3-phosphate (lysophosphatidic acid or LPA). Third, the enzyme 1-acyl-sn-glycerol-3-phosphate acyltransferase converts LPA into phosphatidic acid (PA or 1,2-diacyl-sn-glycerol 3-phosphate) by esterifying an acyl-group to the sn-2 position of the glycerol backbone. PA is then transferred to the inner mitochondrial membrane to continue cardiolipin synthesis. Fourth, magnesium-dependent phosphatidate cytidylyltransferase catalyzes the conversion of PA into CDP-diacylglycerol. Fifth, CDP-diacylglycerol--glycerol-3-phosphate 3-phosphatidyltransferase synthesizes phosphatidylglycerophosphate (PGP). Sixth, phosphatidylglycerophosphatase and protein-tyrosine phosphatase dephosphorylates PGP to form phosphatidylglycerol (PG). Last, cardiolipin synthase catalyzes the synthesis of cardiolipin by transferring a phosphatidyl group from a second CDP-diacylglycerol to PG. It requires a divalent metal cation cofactor.

## Reactions among these elements
1. Dihydroxyacetone phosphate + NADH => Glycerol 3-phosphate + NAD; catalysed by Glycerol-3-phosphate dehydrogenase [NAD(+)], cytoplasmic (GPD1)
2. LysoPA(18:0/0:0) + Arachidonyl-CoA => PA(18:0/20:4(5Z,8Z,11Z,14Z)) + Coenzyme A; catalysed by 1-Acyl-sn-glycerol-3-phosphate acyltransferase epsilon (AGPAT5)
3. Cytidine triphosphate + PA(18:0/20:4(5Z,8Z,11Z,14Z)) => Pyrophosphate + CDP-DG(18:0/20:4(5Z,8Z,11Z,14Z)); catalysed by Phosphatidate cytidylyltransferase 2 (CDS2)
4. CDP-DG(18:0/20:4(5Z,8Z,11Z,14Z)) + Glycerol 3-phosphate => PGP(18:0/20:4(5Z,8Z,11Z,14Z)) + Cytidine monophosphate; catalysed by CDP-diacylglycerol--glycerol-3-phosphate 3-phosphatidyltransferase, mitochondrial (PGS1)

## Proteins
Glycerol-3-phosphate dehydrogenase [NAD(+)], cytoplasmic (GPD1, P21695); 1-Acyl-sn-glycerol-3-phosphate acyltransferase epsilon (AGPAT5, Q9NUQ2); Phosphatidate cytidylyltransferase 2 (CDS2, O95674); CDP-diacylglycerol--glycerol-3-phosphate 3-phosphatidyltransferase, mitochondrial (PGS1, Q32NB8); Phosphatidylglycerophosphatase and protein-tyrosine phosphatase 1 (PTPMT1, Q8WUK0); Cardiolipin synthase (CRLS1, Q9UJA2); Glycerol-3-phosphate acyltransferase

## Genes in the diagram
GPAM

## Metabolites
Arachidonyl-CoA; CDP-DG(18:0/20:4(5Z,8Z,11Z,14Z)); Coenzyme A; Cytidine monophosphate; Cytidine triphosphate; Dihydroxyacetone phosphate; Glycerol 3-phosphate; Heptadecanoyl-CoA; Hydrogen Ion; LysoPA(18:0/0:0); NAD; NADH; PA(18:0/20:4(5Z,8Z,11Z,14Z)); PG(16:0/16:0); PGP(18:0/20:4(5Z,8Z,11Z,14Z)); Phosphate; Pyrophosphate; Water

## References
PMID 16678169, PMID 21173190, PMID 22409430, PMID 18238778, PMID 16460752, PMID 24549054, PMID 7772607, PMID 14702039, PMID 17974005